One subsystem of SRR9275330.asm1 (Gibbons-Lab/2021_microbiome_course_data), a genome-scale metabolic model of an organism or community that the file does not name: 15 reactions and 13 genes.
The model file names no subsystems; reactions are grouped by the subsystem or pathway that their identifiers have in BiGG, VMH, KEGG or MetaCyc, so a group may be only a fragment of its pathway.

1. Phosphoribosylpyrophosphate synthetase, EC 2.7.6.1
   ATP + Alpha-D-Ribose 5-phosphate ⇌ AMP + H+ + 5-Phospho-alpha-D-ribose 1-diphosphate  (cytosol)
   Genes: k141_23_34 or k141_30_167
   MetaNetX MNXR103215

2. ATP phosphoribosyltransferase, EC 2.4.2.17
   ATP + 5-Phospho-alpha-D-ribose 1-diphosphate → Diphosphate + 1-(5-Phosphoribosyl)-ATP  (cytosol)
   Genes: k141_43_87
   Rhea 18473, 18474; KEGG R01071; MetaNetX MNXR96132

3. Phosphoribosyl-ATP pyrophosphatase, EC 3.6.1.31
   H2O + 1-(5-Phosphoribosyl)-ATP → H+ + Diphosphate + 1-(5-Phosphoribosyl)-AMP  (cytosol)
   Genes: k141_43_88 or k141_60_35 or k141_6_210
   Rhea 22828, 22829; KEGG R04035; MetaNetX MNXR103155

4. Phosphoribosyl-AMP cyclohydrolase, EC 3.5.4.19
   H2O + 1-(5-Phosphoribosyl)-AMP → 1-(5-Phosphoribosyl)-5-[(5-phosphoribosylamino)methylideneamino]imidazole-4-carboxamide  (cytosol)
   Genes: k141_60_35 or k141_6_210
   Rhea 20049, 20050; KEGG R04037; MetaNetX MNXR103154

5. 1-(5-phosphoribosyl)-5-[(5-phosphoribosylamino)methylideneamino)imidazole-4-carboxamide isomerase, EC 5.3.1.16
   1-(5-Phosphoribosyl)-5-[(5-phosphoribosylamino)methylideneamino]imidazole-4-carboxamide ⇌ 5-[(5-phospho-1-deoxyribulos-1-ylamino)methylideneamino]-1-(5-phosphoribosyl)imidazole-4-carboxamide  (cytosol)
   Genes: k141_60_36 or k141_6_205
   Rhea 15469, 15470; KEGG R04640; MetaNetX MNXR103169

6. Imidazole-glycerol-3-phosphate synthase, EC 2.4.2.-, 4.1.3.-
   L-Glutamine + 5-[(5-phospho-1-deoxyribulos-1-ylamino)methylideneamino]-1-(5-phosphoribosyl)imidazole-4-carboxamide → 5-Amino-1-(5-Phospho-D-ribosyl)imidazole-4-carboxamide + D-erythro-1-(Imidazol-4-yl)glycerol 3-phosphate + L-Glutamate + H+  (cytosol)
   Genes: k141_60_36 or (k141_60_36 and k141_6_206)
   Rhea 24793, 24794; KEGG R04558; MetaNetX MNXR100811

7. Imidazoleglycerol-phosphate dehydratase, EC 4.2.1.19
   D-erythro-1-(Imidazol-4-yl)glycerol 3-phosphate → H2O + 3-(Imidazol-4-yl)-2-oxopropyl phosphate  (cytosol)
   Genes: k141_6_208
   Rhea 11040, 11041; KEGG R03457; MetaNetX MNXR100813

8. Histidinol-phosphate transaminase, EC 2.6.1.9
   L-Glutamate + 3-(Imidazol-4-yl)-2-oxopropyl phosphate → 2-Oxoglutarate + L-Histidinol phosphate  (cytosol)
   Genes: k141_53_29 or k141_6_206 or k141_6_209
   Rhea 23744, 23745; KEGG R03243; MetaNetX MNXR95852

9. Histidinol-phosphatase, EC 3.1.3.15
   H2O + L-Histidinol phosphate → L-Histidinol + Phosphate  (cytosol)
   Genes: k141_6_208
   Rhea 14465, 14466; KEGG R03013; MetaNetX MNXR100642

10. Histidinol dehydrogenase, cytosol, EC 1.1.1.23
   H2O + L-Histidinol + 2 NAD+ → 3 H+ + L-Histidine + 2 NADH  (cytosol)
   Genes: k141_6_210
   Rhea 20641, 20642; KEGG R01158; MetaNetX MNXR100587

11. Histidase r, EC 4.3.1.3
   L-Histidine → Ammonium + Urocanate  (cytosol)
   Genes: k141_49_35
   Rhea 21232, 21233; KEGG R01168; MetaNetX MNXR100639

12. Urocanase, EC 4.2.1.49
   H2O + Urocanate → 4-Imidazolone-5-propanoate  (cytosol)
   Rhea 13101, 13102; KEGG R02914; MetaNetX MNXR105150

13. Histidinol dehydrogenase, EC 1.1.1.23
   H2O + L-Histidinol + 2 NAD+ → 3 H+ + L-Histidine + 2 NADH  (cytosol)
   Genes: k141_6_210
   Rhea 20641, 20642; KEGG R01158; MetaNetX MNXR100587

14. Histidinol dehydrogenase step (Histidinal forming)
   L-Histidinol + NAD+ ⇌ H+ + L-histidinal + NADH  (cytosol)
   Genes: k141_6_210

15. Histidinol dehydrogenase (histidine forming)
   H2O + L-histidinal + NAD+ → 2 H+ + L-Histidine + NADH  (cytosol)
   Genes: k141_6_210

Genes: k141_43_87, k141_6_210, k141_49_35, k141_6_208, k141_53_29, k141_6_206, k141_6_209, k141_60_36, k141_60_35, k141_43_88, k141_6_205, k141_23_34, k141_30_167

Subsystem: Histidine metabolism